One subsystem of ModelinRefCondition_4ppcys (SystemsBioinformatics/cbmpy), a genome-scale metabolic model of an organism or community that the file does not name: 44 reactions.
The model file names no subsystems; reactions are grouped by the subsystem or pathway that their identifiers have in BiGG, VMH, KEGG or MetaCyc, so a group may be only a fragment of its pathway.

reaction | equation | compartment | EC | gene rule | PMID
calcium (Ca+2) transport via diffusion (extracellular to periplasm) | Calcium [extracellular space] <-> Calcium [periplasm] | several | 3.6.3.8 | - | -
L-glutamate transport via diffusion (extracellular to periplasm) | L-Glutamate [extracellular space] <-> L-Glutamate [periplasm] | several | - | - | -
Glycine transport via diffusion (extracellular to periplasm) | Glycine [extracellular space] <-> Glycine [periplasm] | several | - | - | -
L-glutamine transport via diffusion (extracellular to periplasm) | L-Glutamine [extracellular space] <-> L-Glutamine [periplasm] | several | - | - | -
iron (II) transport via diffusion (extracellular to periplasm) | Fe2+ [extracellular space] <-> Fe2+ [periplasm] | several | - | - | -
molybdate transport via diffusion (extracellular to periplasm) | Molybdate [extracellular space] <-> Molybdate [periplasm] | several | - | - | -
H2O transport via diffusion (extracellular to periplasm) | H2O [extracellular space] <-> H2O [periplasm] | several | - | - | -
proton transport via diffusion (extracellular to periplasm) | H+ [extracellular space] <-> H+ [periplasm] | several | - | - | -
Malate transport via diffusion (extracellular to periplasm) | L-Malate [extracellular space] <-> L-Malate [periplasm] | several | - | - | -
pyruvate transport via diffusion (extracellular to periplasm) | Pyruvate [extracellular space] <-> Pyruvate [periplasm] | several | - | - | -
alpha-ketoglutarate transport via diffusion (extracellular to periplasm) | 2-Oxoglutarate [extracellular space] <-> 2-Oxoglutarate [periplasm] | several | - | - | -
hydrogen transport | H2 [extracellular space] <-> H2 [periplasm] | several | - | - | -
sucrose transport transport via diffusion (extracellular to periplasm) | Sucrose [extracellular space] <-> Sucrose [periplasm] | several | - | - | -
glucose transport via diffusion (extracellular to periplasm) | D-Glucose [extracellular space] <-> D-Glucose [periplasm] | several | - | - | -
L-leucine transport via diffusion (extracellular to periplasm) | L-Leucine [extracellular space] <-> L-Leucine [periplasm] | several | - | - | -
copper (Cu+2) transport via diffusion (extracellular to periplasm) | Cu2+ [extracellular space] <-> Cu2+ [periplasm] | several | - | - | -
L-alanine transport via diffusion (extracellular to periplasm) | L-Alanine [extracellular space] <-> L-Alanine [periplasm] | several | - | - | -
ammonia transport via diffusion (extracellular to periplasm) | Ammonium [extracellular space] <-> Ammonium [periplasm] | several | - | - | -
L-arginine transport via diffusion (extracellular to periplasm) | L-Arginine [extracellular space] <-> L-Arginine [periplasm] | several | - | - | -
sulfate transport via diffusion (extracellular to periplasm) | Sulfate [extracellular space] <-> Sulfate [periplasm] | several | - | - | -
spermidine transport via diffusion (extracellular to periplasm) | Spermidine [extracellular space] <-> Spermidine [periplasm] | several | - | - | -
L-proline transport via diffusion (extracellular to periplasm) | L-Proline [extracellular space] <-> L-Proline [periplasm] | several | - | - | -
putrescine transport via diffusion (extracellular to periplasm) | Putrescine [extracellular space] <-> Putrescine [periplasm] | several | - | - | -
Ethanol transport via diffusion (extracellular to periplasm) | Ethanol [extracellular space] <-> Ethanol [periplasm] | several | - | - | -
L-histidine transport via diffusion (extracellular to periplasm) | L-Histidine [extracellular space] <-> L-Histidine [periplasm] | several | - | - | -
oxygen transport via diffusion (extracellular to periplasm) | O2 [extracellular space] <-> O2 [periplasm] | several | - | - | -
iron (III) transport via diffusion (extracellular to periplasm) | Fe3+ [extracellular space] <-> Fe3+ [periplasm] | several | - | - | -
acetate transport via diffusion (extracellular to periplasm) | Acetate [extracellular space] <-> Acetate [periplasm] | several | - | - | -
Manganese (Mn+2) transport via diffusion (extracellular to periplasm) | Mn2+ [extracellular space] <-> Mn2+ [periplasm] | several | - | - | -
sodium transport via diffusion (extracellular to periplasm) | Sodium [extracellular space] <-> Sodium [periplasm] | several | - | - | -
L-lysine transport via diffusion (extracellular to periplasm) | L-Lysine [extracellular space] <-> L-Lysine [periplasm] | several | - | - | -
Urea transport via diffusion (extracellular to periplasm) | Urea [extracellular space] <-> Urea [periplasm] | several | - | - | -
nitrate transport via diffusion (extracellular to periplasm) | Nitrate [extracellular space] <-> Nitrate [periplasm] | several | - | - | -
fumarate transport via diffusion (extracellular to periplasm) | Fumarate [extracellular space] <-> Fumarate [periplasm] | several | - | - | -
D-fructose transport via diffusion (extracellular to periplasm) | D-Fructose [extracellular space] <-> D-Fructose [periplasm] | several | - | - | -
cobalt (Co+2) transport via diffusion (extracellular to periplasm) | Co2+ [extracellular space] <-> Co2+ [periplasm] | several | - | - | -
succinate transport via diffusion (extracellular to periplasm) | Succinate [extracellular space] <-> Succinate [periplasm] | several | - | - | -
Cyanate transport via diffusion (extracellular to periplasm) | Cyanate [extracellular space] <-> Cyanate [periplasm] | several | - | - | -
phosphate transport via diffusion (extracellular to periplasm) | Phosphate [extracellular space] <-> Phosphate [periplasm] | several | - | - | -
citrate transport via diffusion (extracellular to periplasm) | Citrate [extracellular space] <-> Citrate [periplasm] | several | - | - | -
L-serine transport via diffusion (extracellular to periplasm) | L-Serine [extracellular space] <-> L-Serine [periplasm] | several | - | - | -
CO2 transport via diffusion (extracellular to periplasm) | CO2 [extracellular space] <-> CO2 [periplasm] | several | - | - | -
zinc (Zn+2) transport via diffusion (extracellular to periplasm) | Zinc [extracellular space] <-> Zinc [periplasm] | several | - | - | -
magnesium (Mg+2) transport via diffusion (extracellular to periplasm) | magnesium [extracellular space] <-> magnesium [periplasm] | several | - | - | -

Subsystem: Transport, Outer Membrane Porin